Path2Models BMID000000140311: Porphyrin and chlorophyll metabolism
Organism: Methanothermus fervidus (strain ATCC 43054 / DSM 2088 / JCM 10308 / V24 S)
37 reactions and 61 genes.
The model assigns no subsystems; reactions are grouped by the KEGG pathway of their KEGG reaction, so a group may be only a fragment of its pathway. Arrows are two-way because the pipeline did not curate directions.

- H2O + ATP + Mg(2+) + Protoporphyrin ⇌ 3 H(+) + ADP + phosphate + Mg-protoporphyrin in the intracellular. Magnesium-protoporphyrin IX chelatase (EC 6.6.1.1), encoded by MFER_RS00830 or MFER_RS06880 or MFER_RS06885 or MetaCyc_GC24_171_MONOMER or MetaCyc_GC24_480_MONOMER or MetaCyc_GC24_302_MONOMER or MetaCyc_GC24_303_MONOMER or MetaCyc_GC24_342_MONOMER or MetaCyc_GC24_448_MONOMER or MetaCyc_GC24_876_MONOMER or MetaCyc_GC24_883_MONOMER or MetaCyc_GC24_1166_MONOMER or MetaCyc_GC24_1307_MONOMER.
- H2O + 4 porphobilinogen(1-) ⇌ 4 NH4(+) + preuroporphyrinogen(8-) in the intracellular. porphobilinogen:(4-[2-carboxyethyl]-3-[carboxymethyl]pyrrol-2-yl)methyltransferase (hydrolysing) (EC 2.5.1.61, 4.2.1.24, 4.3.1.8), encoded by hemC.
- H2O + uroporphyrinogen III(8-) ⇌ preuroporphyrinogen(8-) in the intracellular. Hydroxymethylbilane hydro-lyase(cyclizing) (EC 4.2.1.75), encoded by MFER_RS06675.
- H(+) + 2 H2O + porphobilinogen(1-) ⇌ 2 5-aminolevulinate in the intracellular. 5-aminolevulinate hydro-lyase (adding 5-aminolevulinate and cyclizing; porphobilinogen-forming) (EC 4.2.1.24), encoded by hemB or MetaCyc_GC24_1305_MONOMER.
- 5-aminolevulinate ⇌ (S)-4-amino-5-oxopentanoic acid zwitterion in the intracellular. (S)-4-Amino-5-oxopentanoate 4,5-aminomutase (EC 5.4.3.8), encoded by hemL or MetaCyc_GC24_616_MONOMER.
- H(+) + NADPH + L-glutamyl-tRNA(Glu) ⇌ (S)-4-amino-5-oxopentanoic acid zwitterion + NADP(+) + tRNA(Glu) in the intracellular. L-glutamate-semialdehyde: NADP+ oxidoreductase(L-glutamyl-tRNA(Glu)-forming) (EC 1.2.1.70), encoded by hemA or MetaCyc_GC24_326_MONOMER.
- H(+) + cobalt-precorrin-6A + NADPH ⇌ NADP(+) + cobalt-dihydro-precorrin 6 in the intracellular. R05812 (EC 1.3.1.54), encoded by cobK.
- CO(2) + S-adenosyl-L-homocysteine + cobalt-precorrin-7 ⇌ S-adenosyl-L-methionine + cobalt-dihydro-precorrin 6 in the intracellular. R07774 (EC 2.1.1.-), encoded by cbiE.
- H(+) + 2 S-adenosyl-L-homocysteine + dihydrosirohydrochlorin ⇌ 2 S-adenosyl-L-methionine + uroporphyrinogen III(8-) in the intracellular. S-adenosyl-L-methionine:uroporphyrin-III C-methyltransferase (EC 2.1.1.107), encoded by cobA.
- H(+) + S-adenosyl-L-homocysteine + cobalt-factor III ⇌ S-adenosyl-L-methionine + cobalt-sirohydrochlorin in the intracellular. S-adenosyl-L-methionine:cobalt-factor-II C20-methyltransferase (EC 2.1.1.151), encoded by cobI.
- S-adenosyl-L-homocysteine + cobalt-precorrin 4 ⇌ S-adenosyl-L-methionine + cobalt-precorrin 3 in the intracellular. R05809 (EC 2.1.1.131), encoded by cobJ.
- H(+) + S-adenosyl-L-homocysteine + cobalt-precorrin 5 ⇌ S-adenosyl-L-methionine + cobalt-precorrin 4 in the intracellular. cobalt-precorrin-4 methyltransferase (EC 2.1.1.133), encoded by cobM.
- H(+) + S-adenosyl-L-homocysteine + cobalt-precorrin-8X ⇌ S-adenosyl-L-methionine + cobalt-precorrin-7 in the intracellular. S-adenosyl-L-methionine:precorrin-7 C15-methyltransferase (C-12-decarboxylating) (EC 2.1.1.196), encoded by cbiT.
- H(+) + precorrin-3A(7-) + S-adenosyl-L-homocysteine ⇌ S-adenosyl-L-methionine + dihydrosirohydrochlorin in the intracellular. S-adenosyl-L-methionine:precorrin-4 C20-methyltransferase (EC 2.1.1.130), encoded by cobI.
- 2 H(+) + precorrin-4(8-) + S-adenosyl-L-homocysteine ⇌ precorrin-3B(7-) + S-adenosyl-L-methionine in the intracellular. S-adenosyl-L-methionine:precorrin-3B C17-methyltransferase (EC 2.1.1.131), encoded by cobJ.
- H(+) + precorrin-5(8-) + S-adenosyl-L-homocysteine ⇌ precorrin-4(8-) + S-adenosyl-L-methionine in the intracellular. S-adenosyl-L-methionine:precorrin-4 C11 methyltransferase (EC 2.1.1.133), encoded by cobM or MetaCyc_GC24_869_MONOMER.
- 2 H(+) + S-adenosyl-L-homocysteine + cobalt-precorrin-6A ⇌ S-adenosyl-L-methionine + Cobalt-precorrin 5B in the intracellular. S-adenosyl-L-methionine:cobalt-precorrin-5B (C1)-methyltransferase (EC 2.1.1.195), encoded by cbiD.
- H(+) + acetaldehyde + Cobalt-precorrin 5B ⇌ 2 H(+) + H2O + cobalt-precorrin 5 in the intracellular. cobalt-precorrin 5A acylhydrolase (EC 3.7.1.12), encoded by MFER_RS04745.
- 2 H(+) + CO(2) + precorrin-8X(7-) + 2 S-adenosyl-L-homocysteine ⇌ 2 S-adenosyl-L-methionine + precorrin-6B in the intracellular. S-Adenosyl-L-methionine:1-precorrin-6Y C5,15-methyltransferase (C-12-decarboxylating) (EC 2.1.1.132), encoded by MetaCyc_GC24_168_MONOMER or MetaCyc_GC24_1337_MONOMER.
- H(+) + H(+) + precorrin-6A + NADPH ⇌ NADP(+) + precorrin-6B in the intracellular. precorrin-6Y:NADP+ oxidoreductase (EC 1.3.1.54), encoded by cobK.
- H(+) + NADH(2-) + sirohydrochlorin ⇌ NAD(+) + dihydrosirohydrochlorin in the intracellular. S-Adenosyl-L-methionine:uroporphyrin-III C-methyltransferase (EC 1.3.1.76, 2.1.1.107), encoded by MFER_RS01595.
- H(+) + cobalt-sirohydrochlorin ⇌ Co(2+) + sirohydrochlorin in the intracellular. sirohydrochlorin cobalt-lyase (EC 4.99.1.3), encoded by cfbA or MetaCyc_GC24_998_MONOMER.
- H2O + ATP + Co(2+) + hydrogenobyrinate a,c-diamide ⇌ 3 H(+) + ADP + phosphate + cob(II)yrinic acid a,c diamide(4-) in the intracellular. hydrogenobyrinic-acid-a,c-diamide:cobalt cobalt-ligase (ADP-forming) (EC 6.6.1.2), encoded by MFER_RS00835 or MFER_RS01660 or MFER_RS02730 or MFER_RS04285 or MFER_RS06470 or MetaCyc_GC24_172_MONOMER or MetaCyc_GC24_561_MONOMER.
- 2 H(+) + 2 ADP + 2 L-glutamate + 2 phosphate + cob(II)yrinic acid a,c diamide(4-) ⇌ cob(II)yrinate(6-) + 2 H2O + 2 ATP + 2 L-glutamine zwitterion in the intracellular. cobyrinate:L-glutamine amido-ligase (ADP-forming) (EC 6.3.5.11), encoded by cfbB.
- cob(II)yrinate(6-) ⇌ cobalt-precorrin-8X in the intracellular. R05814 (EC 5.4.1.2), encoded by MFER_RS03000.
- 2 H2O + 2 ATP + 2 L-glutamine zwitterion + hydrogenobyrinate ⇌ 2 H(+) + 2 ADP + 2 L-glutamate + 2 phosphate + hydrogenobyrinate a,c-diamide in the intracellular. R05224 (EC 6.3.5.9), encoded by cfbB or MetaCyc_GC24_477_MONOMER or MetaCyc_GC24_547_MONOMER or MetaCyc_GC24_880_MONOMER.
- ATP + L-glutamate + tRNA(Glu) ⇌ diphosphate(3-) + AMP + L-glutamyl-tRNA(Glu) in the intracellular. L-glutamate:tRNA(Glu) ligase (AMP-forming) (EC 6.1.1.17, 6.1.1.24), encoded by MFER_RS04585 or MetaCyc_GC24_936_MONOMER.
- H(+) + GTP + adenosylcobinamide phosphate(1-) ⇌ diphosphate(3-) + adenosylcobinamide-GDP in the intracellular. R05222 (EC 2.7.7.62), encoded by MetaCyc_GC24_803_MONOMER.
- H(+) + GMP(3-) + adenosylcobalamin ⇌ adenosylcobinamide-GDP + alpha-ribazole in the intracellular. R05223 (EC 2.7.8.26), encoded by cobS or MetaCyc_GC24_130_MONOMER.
- alpha-ribazole + phosphate ⇌ alpha-ribazole 5'-phosphate(2-) + H2O in the intracellular. R04594 (EC 3.1.3.73), encoded by MetaCyc_GC24_129_MONOMER.
- H(+) + alpha-ribazole 5'-phosphate(2-) + nicotinate ⇌ 5,6-dimethylbenzimidazole + nicotinate beta-D-ribonucleotide in the intracellular. Nicotinate-nucleotide:dimethylbenzimidazole phospho-D-ribosyltransferase (EC 2.4.2.21), encoded by MetaCyc_GC24_1188_MONOMER.
- 4 H(+) + 4 ADP + adenosylcobyrate + 4 L-glutamate + 4 phosphate ⇌ adenosylcob(III)yrinate a,c-diamide + 4 H2O + 4 ATP + 4 L-glutamine zwitterion in the intracellular. R05225 (EC 6.3.5.10), encoded by cobQ or MetaCyc_GC24_429_MONOMER.
- H(+) + 2 H(+) + siroheme ⇌ Fe(2+) + sirohydrochlorin in the intracellular. S-Adenosyl-L-methionine:uroporphyrin-III C-methyltransferase (EC 4.99.1.4), encoded by MFER_RS01595 or MetaCyc_GC24_327_MONOMER.
- H(+) + precorrin-8X(7-) ⇌ hydrogenobyrinate in the intracellular. Precorrin 8X 11,12-methylmutase (EC 5.4.1.2), encoded by MFER_RS03000 or MetaCyc_GC24_615_MONOMER.
- H(+) + adenosylcobinamide + ADP + phosphate ⇌ (2R)-2-hydroxypropylammonium + ATP + adenosylcobyrate in the intracellular. adenosylcobyric acid:(R)-1-aminopropan-2-ol ligase (ADP-forming) (EC 6.3.1.10), encoded by MFER_RS05745.
- H(+) + ADP + adenosylcobinamide phosphate(1-) + phosphate ⇌ (R)-1-ammoniopropan-2-yl phosphate(1-) + ATP + adenosylcobyrate in the intracellular. adenosylcobyric acid:(R)-1-aminopropan-2-yl phosphate ligase (EC 6.3.1.10), encoded by MFER_RS05745 or MetaCyc_GC24_1167_MONOMER.
- H2O + adenosylcobinamide ⇌ (2R)-2-hydroxypropylammonium + adenosylcobyrate in the intracellular. adenosylcobinamide amidohydrolase (EC 3.5.1.90), encoded by MFER_RS05745.

Genes: MFER_RS00830, MFER_RS06880, MFER_RS06885, MetaCyc_GC24_171_MONOMER, MetaCyc_GC24_480_MONOMER, MetaCyc_GC24_302_MONOMER, MetaCyc_GC24_303_MONOMER, MetaCyc_GC24_342_MONOMER, MetaCyc_GC24_448_MONOMER, MetaCyc_GC24_876_MONOMER, MetaCyc_GC24_883_MONOMER, MetaCyc_GC24_1166_MONOMER, MetaCyc_GC24_1307_MONOMER, MFER_RS06675, cobA, hemC, hemB, MetaCyc_GC24_1305_MONOMER, hemL, MetaCyc_GC24_616_MONOMER, hemA, MetaCyc_GC24_326_MONOMER, MFER_RS04585, MetaCyc_GC24_936_MONOMER, MFER_RS01595, MetaCyc_GC24_327_MONOMER, cfbA, MetaCyc_GC24_998_MONOMER, cobI, cobJ, cobM, cobK, cbiE, cbiT, MetaCyc_GC24_869_MONOMER, MFER_RS03000, MetaCyc_GC24_615_MONOMER, cfbB, MetaCyc_GC24_477_MONOMER, MetaCyc_GC24_547_MONOMER, MetaCyc_GC24_880_MONOMER, MFER_RS00835, MFER_RS01660, MFER_RS02730, MFER_RS04285, MFER_RS06470, MetaCyc_GC24_172_MONOMER, MetaCyc_GC24_561_MONOMER, cobQ, MetaCyc_GC24_429_MONOMER, cobS, MetaCyc_GC24_130_MONOMER, MFER_RS05745, MetaCyc_GC24_1167_MONOMER, MFER_RS04745, cbiD, MetaCyc_GC24_803_MONOMER, MetaCyc_GC24_168_MONOMER, MetaCyc_GC24_1337_MONOMER, MetaCyc_GC24_1188_MONOMER, MetaCyc_GC24_129_MONOMER